oxalate degradation III in an organism or community that the file does not name
Subsystem of ecoli (jotech/gapseq), a genome-scale metabolic model of an organism or community that the file does not name. It holds 5 reactions and 6 genes.

1. Glyoxylate:NADP+ oxidoreductase (CoA-oxalylating), EC 1.2.1.17
   Glyoxalate + NADP + CoA <=> NADPH + Oxalyl-CoA  (cytosol)
   Genes: NP_416260.1

2. Succinyl-CoA:oxalate CoA-transferase, EC 2.8.3.2
   H+ + Oxalate + Succinyl-CoA <=> Succinate + Oxalyl-CoA  (cytosol)
   Genes: NP_416872.4 or NP_416875.1

3. oxalyl-CoA carboxy-lyase (formyl-CoA-forming), EC 4.1.1.8
   H+ + Oxalyl-CoA => CO2 + Formyl-CoA  (cytosol)
   Genes: NP_416874.1

4. Formyl-CoA hydrolase, EC 3.1.2.10
   H2O + Formyl-CoA => 2 H+ + CoA + Formate  (cytosol)

5. Formate:NAD+ oxidoreductase, EC 1.17.1.9
   NAD + Formate => CO2 + NADH  (cytosol)
   Genes: NP_415991.1 or NP_418330.1

Genes: NP_416260.1, NP_415991.1, NP_418330.1, NP_416872.4, NP_416875.1, NP_416874.1